AGORA2 Ruminococcus bicirculans ERR1022350: genome-scale metabolic model of Ruminococcus bicirculans ERR1022350 (version 2.01)
AGORA2 reconstructs the metabolism of human-associated microbes: drafts from KBase/ModelSEED refined with the DEMETER pipeline (Heinken et al. 2023, PMID 36658342).

The model has 952 reactions, 895 metabolites and 514 genes. Metabolites by compartment: cytosol 783, extracellular space 112.

Subsystems (reactions, genes):
- Glycerophospholipid metabolism: 180, 23
- Exchange/demand reaction: 120, 105
- Transport, extracellular: 112, 50
- Fatty acid synthesis: 88, 6
- Nucleotide interconversion: 34, 27
- Cell wall biosynthesis: 28, 16
- Glycolysis/gluconeogenesis: 22, 20
- Valine, leucine, and isoleucine metabolism: 20, 10
- Peptide metabolism: 18, 2
- NAD metabolism: 15, 9
- Arginine and proline metabolism: 13, 19
- Pyruvate metabolism: 13, 13
- Ubiquinone and other terpenoid-quinone biosynthesis: 13, 0
- Pyrimidine synthesis: 13, 17
- Vitamin B12 metabolism: 12, 3
- Purine synthesis: 12, 10
- Methionine and cysteine metabolism: 11, 12
- Glycine, serine, alanine, and threonine metabolism: 11, 11
- Histidine metabolism: 11, 12
- Phenylalanine metabolism: 11, 10
- Folate metabolism: 10, 7
- Starch and sucrose metabolism: 10, 9
- Pentose phosphate pathway: 10, 12
- Aminosugar metabolism: 9, 12
- Citric acid cycle: 9, 5
- Terpenoid backbone biosynthesis: 9, 9
- CoA synthesis: 8, 6
- Thiamine metabolism: 8, 9
- Tryptophan metabolism: 8, 6
- Plant polysaccharide degradation: 8, 5
- Fructose and mannose metabolism: 8, 8
- Vitamin B6 metabolism: 7, 4
- Purine catabolism: 7, 4
- Alanine and aspartate metabolism: 7, 7
- Glutamate metabolism: 6, 9
- Urea cycle: 5, 4
- Heme synthesis: 5, 5
- Galactose metabolism: 5, 17
- Lysine metabolism: 4, 4
- Glutathione metabolism: 4, 2
- Pyrimidine catabolism: 4, 5
- Glyoxylate and dicarboxylate metabolism: 4, 6
- Propanoate metabolism: 3, 4
- Beta-alanine metabolism: 3, 1
- Fatty acid oxidation: 3, 3
- Reactions with no subsystem: 3, 8
- Cholesterol metabolism: 3, 2
- Vitamin B2 metabolism: 3, 2
- Nucleotide salvage pathway: 3, 2
- Unassigned: 3, 3
- Tyrosine metabolism: 3, 4
- tRNA Charging: 2, 2
- Pentose and glucuronate interconversions: 2, 2
- Aminobenzoate degradation: 1, 2
- Biotin metabolism: 1, 3
- Benzoate degradation: 1, 1
- Miscellaneous: 1, 0
- Squalene and cholesterol synthesis: 1, 0
- Oxidative phosphorylation: 1, 1
- Nucleotide sugar metabolism: 1, 1
- ROS detoxification: 1, 2
- Sulfur metabolism: 1, 1